Cobalamin transport and metabolism - Bacillus cereus B4264
KEGG pathway bcb04980
Organism: Bacillus cereus B4264 (Prokaryotes > Bacteria > Bacilli > Bacillus)
Genes are placed on KEGG's reference pathway by orthology. The organism may not use every step.
Class: Organismal Systems > Digestive system

Interactions and regulation (reference wiring, genes placed by orthology)
- Key: -> activation, -| inhibition, => induced expression, =| repressed expression, --- binding, -+- dissociation, ..> indirect effect, -/- lost interaction, ... state change.
- BCB4264_A1533 [MMAB] -> Cob(II)alamin (binding/association)

Genes
- BCB4264_A1533: putative ATP:cob(I)alamin adenosyltransferase [K00798; EC 2.5.1.17]
- metH (BCB4264_A4366): methionine synthase [K00548; EC 2.1.1.13]
